One subsystem of metaCycRxns (SysBioChalmers/RAVEN), a genome-scale metabolic model of an organism or community that the file does not name: 3 reactions.

- Phosphoenolpyruvate + H+ ⇌ 3-Phosphonopyruvate. Phosphoenolpyruvate 2,3-phosphonomutase (EC 5.4.2.9), no gene assigned.
- 3-Phosphonopyruvate + H+ → CO2 + Phosphonoacetaldehyde. 3-phosphonopyruvate carboxy-lyase (EC 4.1.1.82), no gene assigned.
- Aminated-Amine-Donors + Phosphonoacetaldehyde → Ciliatine + Deaminated-Amine-Donors. phosphonoacetaldehyde transaminase, no gene assigned. PMID 8605214.

Subsystem: 2-aminoethylphosphonate biosynthesis